traumatin and (Z)-3-hexen-1-yl acetate biosynthesis in an organism or community that the file does not name
Subsystem of filtered-Reactions.tbl (DriesClose/Validation-PaRMMoSaHN), a genome-scale metabolic model of an organism or community that the file does not name. It holds 4 reactions and 3 genes.

1. Ethanol:NADP+ oxidoreductase (rxn00536_c0), EC 1.1.1.2
   NADP + Ethanol <-> H+ + NADPH + Acetaldehyde  (cytosol)
   Genes: BCPNCO_16855 or BCPNCO_16860 or BCPNCO_17335

2. Glycerol:NADP+ oxidoreductase (rxn00765_c0), EC 1.1.1.2
   NADP + Glycerol <-> H+ + NADPH + D-Glyceraldehyde  (cytosol)
   Genes: BCPNCO_16855 or BCPNCO_16860 or BCPNCO_17335

3. indole-3-ethanol:NADP+ oxidoreductase (rxn01939_c0), EC 1.1.1.2
   NADP + Tryptophol <-> H+ + NADPH + Indoleacetaldehyde  (cytosol)
   Genes: BCPNCO_16855 or BCPNCO_16860 or BCPNCO_17335

4. 6-Hydroxyhexanoate:NADP+ oxidoreductase (rxn03546_c0), EC 1.1.1.2
   NADP + 6-Hydroxyhexanoate <-> H+ + NADPH + 6-Oxohexanoate  (cytosol)
   Genes: BCPNCO_16855 or BCPNCO_16860 or BCPNCO_17335

Genes: BCPNCO_16855, BCPNCO_16860, BCPNCO_17335